One subsystem of AGORA2 Ureaplasma urealyticum 4155, a genome-scale metabolic model of Ureaplasma urealyticum 4155, version 2.01: 89 reactions and 115 genes.

1. Demand for ATP, Cytosolic
   ATP + Water -> ADP + proton + hydrogenphosphate  (cytosol)
   MetaNetX MNXR892

2. DNA replication
   -> DNA replication  (cytosol)
   Genes: US5_RS0102380 and (WP_004025516.1 or US5_RS0101530) and US5_RS0102675 and US5_RS0103370 and US5_RS0101170 and US5_RS0102585 and US5_RS0102820 and US5_RS0102900 and US5_RS0102375 and US5_RS0100850 and unknown genes and US5_RS0101935 and (US5_RS0101010 or WP_004025502.1 or WP_004025540.1 or US5_RS0101015 or US5_RS0101105 or US5_RS0101020) and (WP_004025678.1 or US5_RS0102890) and (US5_RS0101845 or WP_004026018.1) and US5_RS0102465 and (US5_RS0100750 or US5_RS0102805) and (WP_004025553.1 or US5_RS0102885) and unknown genes and US5_RS0102080 and (WP_004026228.1 or US5_RS0101770)

3. Protein biosynthesis
   -> Protein biosynthesis  (cytosol)
   Genes: US5_RS0100420 and US5_RS0101895 and US5_RS0101615 and US5_RS0102240 and US5_RS0100415 and US5_RS0101485 and US5_RS0100400 and (WP_004026004.1 or US5_RS0102910) and US5_RS0100290 and US5_RS0101850 and US5_RS0101535 and US5_RS0100360 and US5_RS0100505 and US5_RS0102980 and (US5_RS0101435 or US5_RS0101425) and US5_RS0102440 and US5_RS0100700 and US5_RS0101430 and unknown gene and US5_RS0100595 and unknown gene and US5_RS0101815 and US5_RS0100285 and US5_RS0103565 and US5_RS0100330 and unknown gene and US5_RS0100405 and US5_RS0100515 and US5_RS0100380 and US5_RS0100335 and US5_RS0101495 and US5_RS0100325 and unknown gene and US5_RS0100525 and US5_RS0100410 and US5_RS0100555 and US5_RS0100370 and (WP_004025631.1 or US5_RS0103595) and US5_RS0102270 and US5_RS0101110 and US5_RS0101840 and US5_RS0101970 and US5_RS0101690 and US5_RS0101465 and US5_RS0100315 and (US5_RS0101480 or US5_RS0102745) and US5_RS0100350 and US5_RS0101525 and US5_RS0100340 and US5_RS0101625 and US5_RS0100390 and US5_RS0100280 and US5_RS0100385 and US5_RS0101490 and US5_RS0100345 and US5_RS0101520 and US5_RS0101890 and US5_RS0102570 and US5_RS0100365 and US5_RS0103340 and US5_RS0100355 and US5_RS0100115 and US5_RS0101685 and US5_RS0100220 and US5_RS0102250 and unknown gene and US5_RS0103560 and US5_RS0100270 and US5_RS0100395 and US5_RS0100870 and US5_RS0101370 and US5_RS0100155 and US5_RS0101365 and US5_RS0100320 and US5_RS0100120 and US5_RS0100160 and US5_RS0100375

4. RNA transcription
   -> RNA transcription  (cytosol)
   Genes: US5_RS0102520 and (US5_RS0101835 or WP_004025778.1) and US5_RS0100275 and US5_RS0100640 and US5_RS0100635 and US5_RS0102360 and unknown gene and US5_RS0100550 and US5_RS0101620 and unknown genes

Boundary reactions, cytosol, leaves the system: 5-deoxyribose.

Boundary reactions, extracellular space, both ways: 2-Demethylmenaquinone 8; Acetate; Adenine; L-alanine; L-alanyl-L-aspartate; L-alanyl-L-glutamine; L-alanyl-L-glutamate; L-alanylglycine; L-alanyl-L-histidine; L-alanyl-L-leucine; L-alanyl-L-threonine; L-arginine; L-aspartate; calcium(2+); Cadmium; L-cysteinylglycine; Citrate; Chloride; Carbon dioxide; Co2+; Cu2+; 2-deoxyadenosine; Deoxycytidine; Gemcitabine; 2,2-Difluorodeoxyuridine; Fe2+; Fe3+; Ferrichrome; Folate; L-glutamate; Glycyl-L-asparagine; Glycyl-L-aspartate; Glycerol; Glycerol 3-phosphate; Gly-Cys; Glycyl-L-glutamine; Glycyl-L-glutamate; Glycylleucine; Glycyl-L-methionine; Glycylphenylalanine; Glycylproline; Glycyl-L-tyrosine; Guanosine; Reduced glutathione; proton; Water; Hg2+; L-histidine; L-isoleucine; potassium; L-leucine; L-lysine; L-methionine; L-methionyl-L-alanine; magnesium; Mn2+; Menaquinone 8; Nicotinate; Ammonium; Nitrite; O2; octadecanoate (n-C18:0); Lead; L-phenylalanine; Protoheme; hydrogenphosphate; (R)-Pantothenate; L-proline; Putrescine; Ubiquinone-8; Riboflavin; Siroheme; sulfate; Spermidine; Thiamin; Thiamin monophosphate; L-threonine; Thymidine; L-tryptophan; L-tyrosine; Urea; L-valine; Zinc.

Boundary reactions, cytosol, both ways: Produced biomass.

Subsystem: Exchange/demand reaction